Plasmodium knowlesi strain H_GCF_000006355.2.faa (wupeng1998/PEAR): Transport, extracellular
Organism: Plasmodium knowlesi strain H
33 reactions and 18 genes.
The model file names no subsystems; reactions are grouped by the subsystem or pathway that their identifiers have in BiGG, VMH, KEGG or MetaCyc, so a group may be only a fragment of its pathway.

- Acetaldehyde [extracellular space] <=> Acetaldehyde [cytosol]. Acetaldehyde reversible transport, spontaneous (no gene).
- Acetate [extracellular space] + H+ [extracellular space] => Acetate [cytosol] + H+ [cytosol]. Acetate reversible transport via proton symport, encoded by XP_002259243.1.
- L-Arginine [extracellular space] <=> L-Arginine [cytosol]. ARGtiDF, encoded by XP_002257939.1 or XP_002259331.1 or XP_002259660.1 or XP_002260589.1 or XP_002261376.1 or XP_002262386.1 or XP_038969634.1.
- Benzoate [extracellular space] <=> Benzoate [cytosol]. Benzoate transport (diffusion), spontaneous (no gene).
- CO2 [extracellular space] <=> CO2 [cytosol]. CO2 transporter via diffusion, spontaneous (no gene).
- L-Cysteine [extracellular space] <=> L-Cysteine [cytosol]. L-cysteine transport via diffusion (extracellular to cytosol), encoded by XP_002257939.1 or XP_002259331.1 or XP_002259660.1 or XP_002260589.1 or XP_002261376.1 or XP_002262386.1 or XP_038969634.1.
- H+ [extracellular space] + D-Lactate [extracellular space] => H+ [cytosol] + D-Lactate [cytosol]. D lactate transport via proton symport, encoded by XP_002257933.1 or XP_002258534.1.
- Fe2+ [extracellular space] => Fe2+ [cytosol]. Iron  II  transport, encoded by XP_002261583.1 or XP_002261738.1.
- L-Glutamine [extracellular space] <=> L-Glutamine [cytosol]. L-glutamine transport via diffusion, encoded by XP_002257939.1 or XP_002259331.1 or XP_002259660.1 or XP_002260589.1 or XP_002261376.1 or XP_002262386.1 or XP_038969634.1.
- Glycerol [cytosol] <=> Glycerol [extracellular space]. Glycerol transport via channel, encoded by XP_002259334.1.
- Oxidized glutathione [extracellular space] => Oxidized glutathione [cytosol]. Oxidized glutathione irreversible uniport, encoded by XP_002262362.1.
- Reduced glutathione [cytosol] => Reduced glutathione [extracellular space]. Glutathione transport, encoded by XP_002262362.1.
- Guanine [extracellular space] <=> Guanine [cytosol]. Guanine transport, encoded by XP_002259877.1 or XP_038969368.1.
- H2O [extracellular space] <=> H2O [cytosol]. H2O transport via diffusion, encoded by XP_002259334.1 (can also be spontaneous).
- Hypoxanthine [extracellular space] <=> Hypoxanthine [cytosol]. Hypoxanthine transport, encoded by XP_002259877.1.
- L-Lysine [extracellular space] <=> L-Lysine [cytosol]. LYStiDF, encoded by XP_002257939.1 or XP_002259331.1 or XP_002259660.1 or XP_002260589.1 or XP_002261376.1 or XP_002262386.1 or XP_038969634.1.
- H+ [extracellular space] + L-Lactate [extracellular space] => H+ [cytosol] + L-Lactate [cytosol]. L lactate reversible transport via proton symport, encoded by XP_002257933.1 or XP_002258534.1.
- Ammonium [extracellular space] <=> Ammonium [cytosol]. Ammonia reversible transport, encoded by XP_002259334.1.
- H+ [extracellular space] + Orotate [extracellular space] => H+ [cytosol] + Orotate [cytosol]. Orotic acid transport inout via proton symporter, no gene assigned.
- L-Phenylalanine [extracellular space] <=> L-Phenylalanine [cytosol]. L-phenylalanine transport via diffusion (extracellular to cytosol), encoded by XP_002257939.1 or XP_002259331.1 or XP_002259660.1 or XP_002260589.1 or XP_002261376.1 or XP_002262386.1 or XP_038969634.1.
- H+ [extracellular space] + Phosphate [extracellular space] => H+ [cytosol] + Phosphate [cytosol]. Phosphate reversible transport via symport, encoded by XP_002259943.1.
- H+ [extracellular space] + (R)-Pantothenate [extracellular space] => H+ [cytosol] + (R)-Pantothenate [cytosol]. Pantothenate reversible transport via proton symport, encoded by XP_002259048.1.
- H+ [extracellular space] + Pyruvate [extracellular space] => H+ [cytosol] + Pyruvate [cytosol]. Pyruvate transport in via proton symport, encoded by XP_002257933.1 or XP_002258534.1.
- H+ [extracellular space] + Spermidine [cytosol] => H+ [cytosol] + Spermidine [extracellular space]. Spermidine transport in via proton antiport, no gene assigned.
- Thymine [extracellular space] <=> Thymine [cytosol]. Thymine reversible transport via facilated diffusion, encoded by XP_002259877.1 or XP_038969368.1.
- L-Tyrosine [extracellular space] <=> L-Tyrosine [cytosol]. L-tyrosine transport, encoded by XP_002257939.1 or XP_002259331.1 or XP_002259660.1 or XP_002260589.1 or XP_002261376.1 or XP_002262386.1 or XP_038969634.1.
- Uracil [extracellular space] <=> Uracil [cytosol]. Uracil transport via facilated diffusion, encoded by XP_002259877.1 or XP_038969368.1.
Boundary reactions, cytosol, both ways: N-Acetyl-L-glutamate; Carbon monoxide.
Boundary reactions, extracellular space, both ways: Glycolaldehyde; Nicotinamide; Octadecenoate (n-C18:1); Pyridoxine.

Genes: XP_002259243.1, XP_002257939.1, XP_002259331.1, XP_002259660.1, XP_002260589.1, XP_002261376.1, XP_002262386.1, XP_038969634.1, XP_002257933.1, XP_002258534.1, XP_002261583.1, XP_002261738.1, XP_002259334.1, XP_002262362.1, XP_002259877.1, XP_038969368.1, XP_002259943.1, XP_002259048.1